# Cardiolipin Biosynthesis CL(14:1(11Z)/16:1(11Z)/16:1(9Z)/22:1(11Z)) (PW010089)

Organism: Saccharomyces cerevisiae S288C
Source: YMDB

## Reactions of these enzymes among the pathway's metabolites
1. PA(14:1(11Z)/16:1(11Z)) + Hydrogen Ion + Cytidine triphosphate => Pyrophosphate + CDP-DG(14:1(11Z)/16:1(11Z)); enzyme: Phosphatidate cytidylyltransferase (CDS1), Phosphatidate cytidylyltransferase, mitochondrial (TAM41)
2. CDP-DG(14:1(11Z)/16:1(11Z)) + Glycerol 3-phosphate => PGP(14:1(11Z)/16:1(11Z)) + Hydrogen Ion + Cytidine monophosphate; enzyme: CDP-diacylglycerol--glycerol-3-phosphate 3-phosphatidyltransferase (PGS1)
3. PGP(14:1(11Z)/16:1(11Z)) + Water => Phosphate + PG(14:1(11Z)/16:1(11Z)); enzyme: Phosphatidylglycerophosphatase GEP4, mitochondrial (GEP4)
4. PG(14:1(11Z)/16:1(11Z)) + CDP-DG(16:0/16:0) => Cytidine monophosphate + Hydrogen Ion + CL(14:1(11Z)/16:1(11Z)/16:1(9Z)/22:1(11Z)); enzyme: Cardiolipin synthase (CRD1)
5. CL(14:1(11Z)/16:1(11Z)/16:1(9Z)/22:1(11Z)) => 1-MLCL(0:0/16:0/16:0/16:0); enzyme: Cld1p (N1P9W4)
6. 2-MLCL(16:0/16:0/16:0/0:0) => CL(14:1(11Z)/16:1(11Z)/16:1(9Z)/22:1(11Z)); enzyme: Taz1p (N1NWI7)

## Proteins
Probable 1-acyl-sn-glycerol-3-phosphate acyltransferase (SLC1, YDL052C, P33333); Glycerol-3-phosphate O-acyltransferase 1 (GPT1, YBL011W, P32784); Glycerol-3-phosphate O-acyltransferase 2 (GPT2, YKR067W, P36148); Lysophospholipid acyltransferase (ALE1, YOR175C, Q08548); CDP-diacylglycerol--glycerol-3-phosphate 3-phosphatidyltransferase (PGS1, YCL004W, P25578); Phosphatidate cytidylyltransferase (CDS1, YBR029C, P38221); Cardiolipin synthase (CRD1, YDL142C, Q07560); Lipase 5 (TGL5, YOR081C, Q12043); Lipase 4 (TGL4, YKR089C, P36165); Phosphatidylglycerophosphatase GEP4, mitochondrial (GEP4, YHR100C, P38812); Taz1p (N1NWI7); Cld1p (N1P9W4); Mitochondrial distribution and morphology protein 35 (MDM35, YKL053C-A, O60200); Mitochondrial distribution and morphology protein 10 (MDM10, YAL010C, P18409); Maintenance of mitochondrial morphology protein 1 (MMM1, YLL006W, P41800); Mitochondrial distribution and morphology protein 34 (MDM34, YGL219C, P53083); Phosphatidate cytidylyltransferase, mitochondrial (TAM41, YGR046W, P53230); Protein UPS1, mitochondrial (UPS1, YLR193C, Q05776); Lysophosphatidic acid:oleoyl-CoA acyltransferase 1 (LOA1, YPR139C, Q06508); Mitochondrial distribution and morphology protein 12 (MDM12, YOL009C, Q92328)

## Metabolites
Coenzyme A; Glycerol 3-phosphate; Pyrophosphate; LPA(16:0/0:0); Cytidine triphosphate; Palmityl-CoA; Dihydroxyacetone phosphate; Cytidine monophosphate; NADPH; NADP; hexadec-2-enoyl-CoA; palmitoyl-CoA; hydron; water; phosphate; PA(16:0/16:1(9Z)); CL(14:1(11Z)/16:1(11Z)/16:1(9Z)/22:1(11Z)); 1-MLCL(0:0/16:0/16:0/16:0); 2-MLCL(16:0/16:0/16:0/0:0); CDP-DG(14:1(11Z)/16:1(11Z)); CDP-DG(16:0/16:0); PA(14:1(11Z)/16:1(11Z)); PGP(14:1(11Z)/16:1(11Z)); PG(14:1(11Z)/16:1(11Z)); Glycerone phosphate